Tyrosine metabolism in Oligella urethralis
Subsystem of 90245.4 (emmamglass/PATHGENN), a genome-scale metabolic model of Oligella urethralis. It holds 4 reactions and 7 genes.
The model file names no subsystems; reactions are grouped by the subsystem or pathway that their identifiers have in BiGG, VMH, KEGG or MetaCyc, so a group may be only a fragment of its pathway.
The model names genes by KEGG entries, such as roa:Pd630_LPD00219. These are probably homologs, not this organism's own genes.

1. 3-Hydroxyphenylacetate,NADH:oxygen oxidoreductase (3-hydroxylating) (rxn02363_c), EC 1.14.13.3, 1.14.14.9
   3-Hydroxyphenylacetate + NADH + O2 + H+ => Homoprotocatechuate + H2O + NAD  (cytosol)
   Genes: roa:Pd630_LPD00219

2. 4-hydroxyphenylacetate,NADH:oxygen oxidoreductase (3-hydroxylating) (rxn01945_c), EC 1.14.13.3, 1.14.14.9
   4-Hydroxyphenylacetate + NADH + O2 + H+ => Homoprotocatechuate + H2O + NAD  (cytosol)
   Genes: roa:Pd630_LPD00219

3. 3,4-Dihydroxyphenylglycolaldehyde Reductase (rxn38318_c), EC 1.1.1.1
   3,4-Dihydroxymandelaldehyde + NADH + H+ <=> 3,4-Dihydroxyphenylethyleneglycol + NAD  (cytosol)
   Genes: our:CEQ07_08630 or trb:HB776_05105 or ara:Arad_2774 or pact:CA264_20025 or our:CEQ07_11495

4. 3-Fumarylpyruvate Fumarylhydrolase (rxn00801_c), EC 3.7.1.-, 3.7.1.20, 3.7.1.5
   3-Fumarylpyruvate + H2O => Pyruvate + H+ + Fumarate  (cytosol)
   Genes: our:CEQ07_11830

Genes: roa:Pd630_LPD00219, our:CEQ07_08630, trb:HB776_05105, ara:Arad_2774, pact:CA264_20025, our:CEQ07_11495, our:CEQ07_11830